pfal (Chenmengpin/computational-biology): Porphyrin Metabolism;Biogenesis of cytochrome oxidase
Organism: Plasmodium falciparum 3D7
3 reactions and 2 genes.

1. HemeOsynthase,mitochondrial (HEMEOSm), EC 2.5.1.-
   Farnesyldiphosphate + H2O + Protoheme → HemeO + Diphosphate  (mitochondrion)
   Genes: COX10

2. HemeOmonooxygenase,mitochondrial (HEMEOMOm)
   HemeO + Nicotinamide adenine dinucleotide-reduced + O2 → H2O + HemeA + NAD+  (mitochondrion)
   Genes: COX15

3. HemeOmonooxygenase(NADP),mitochondrial (HEMEOMOym)
   HemeO + Nicotinamide adenine dinucleotide phosphate-reduced + O2 → H2O + HemeA + Nicotinamide adenine dinucleotidephosphate  (mitochondrion)
   Genes: COX15